# Cardiolipin Biosynthesis CL(20:4(5Z,8Z,11Z,14Z)/14:0/20:4(5Z,8Z,11Z,14Z)/22:5(4Z,7Z,10Z,13Z,16Z)) (SMP0229296)

Organism: Homo sapiens
Category: Metabolite Pathway / Metabolic

## Description
Cardiolipin (CL) is an important component of the inner mitochondrial membrane where it constitutes about 20% of the total lipid composition. It is essential for the optimal function of numerous enzymes that are involved in mitochondrial energy metabolism (Wikipedia). Cardiolipin biosynthesis occurs mainly in the mitochondria, but there also exists an alternative synthesis route for CDP-diacylglycerol that takes place in the endoplasmic reticulum. This second route may supplement this pathway. All membrane-localized enzymes are coloured dark green in the image. First, dihydroxyacetone phosphate (or glycerone phosphate) from glycolysis is used by the cytosolic enzyme glycerol-3-phosphate dehydrogenase [NAD(+)] to synthesize sn-glycerol 3-phosphate. Second, the mitochondrial outer membrane enzyme glycerol-3-phosphate acyltransferase esterifies an acyl-group to the sn-1 position of sn-glycerol 3-phosphate to form 1-acyl-sn-glycerol 3-phosphate (lysophosphatidic acid or LPA). Third, the enzyme 1-acyl-sn-glycerol-3-phosphate acyltransferase converts LPA into phosphatidic acid (PA or 1,2-diacyl-sn-glycerol 3-phosphate) by esterifying an acyl-group to the sn-2 position of the glycerol backbone. PA is then transferred to the inner mitochondrial membrane to continue cardiolipin synthesis. Fourth, magnesium-dependent phosphatidate cytidylyltransferase catalyzes the conversion of PA into CDP-diacylglycerol. Fifth, CDP-diacylglycerol--glycerol-3-phosphate 3-phosphatidyltransferase synthesizes phosphatidylglycerophosphate (PGP). Sixth, phosphatidylglycerophosphatase and protein-tyrosine phosphatase dephosphorylates PGP to form phosphatidylglycerol (PG). Last, cardiolipin synthase catalyzes the synthesis of cardiolipin by transferring a phosphatidyl group from a second CDP-diacylglycerol to PG. It requires a divalent metal cation cofactor.

## Reactions among these elements
1. Dihydroxyacetone phosphate + NADH => Glycerol 3-phosphate + NAD; catalysed by Glycerol-3-phosphate dehydrogenase [NAD(+)], cytoplasmic (GPD1)
2. Arachidonyl-CoA + Glycerol 3-phosphate => Coenzyme A + LysoPA(20:4(5Z,8Z,11Z,14Z)/0:0); catalysed by Glycerol-3-phosphate acyltransferase (GPAM)

## Proteins
Glycerol-3-phosphate dehydrogenase [NAD(+)], cytoplasmic (GPD1, P21695); 1-Acyl-sn-glycerol-3-phosphate acyltransferase epsilon (AGPAT5, Q9NUQ2); Phosphatidate cytidylyltransferase 2 (CDS2, O95674); CDP-diacylglycerol--glycerol-3-phosphate 3-phosphatidyltransferase, mitochondrial (PGS1, Q32NB8); Phosphatidylglycerophosphatase and protein-tyrosine phosphatase 1 (PTPMT1, Q8WUK0); Cardiolipin synthase (CRLS1, Q9UJA2); Glycerol-3-phosphate acyltransferase

## Genes in the diagram
GPAM

## Metabolites
Arachidonyl-CoA; CDP-DG(20:4(5Z,8Z,11Z,14Z)/22:5(4Z,7Z,10Z,13Z,16Z)); Coenzyme A; Cytidine monophosphate; Cytidine triphosphate; Dihydroxyacetone phosphate; Glycerol 3-phosphate; Hydrogen Ion; LysoPA(20:4(5Z,8Z,11Z,14Z)/0:0); NAD; NADH; PA(20:4(5Z,8Z,11Z,14Z)/14:0); PG(16:0/16:0); Phosphate; Pyrophosphate; Tetradecanoyl-CoA ; Water

## References
PMID 16678169, PMID 21173190, PMID 22409430, PMID 16460752, PMID 24549054, PMID 7772607, PMID 14702039, PMID 17974005